One subsystem of NT5002 (franciscozorrilla/melanie_screen_GEMs), a genome-scale metabolic model of an organism or community that the file does not name: 4 reactions and 2 genes.
The model file names no subsystems; reactions are grouped by the subsystem or pathway that their identifiers have in BiGG, VMH, KEGG or MetaCyc, so a group may be only a fragment of its pathway.

- Alpha-D-Galactose 1-phosphate + H+ + UTP <=> Diphosphate + UDPgalactose in the cytosol. Galactose 1 phosphate uridylyltransferase (EC 2.7.7.64), no gene assigned.
- H2O + Raffinose => D-Galactose + Sucrose in the cytosol. Raffinose galactohydrolase (EC 3.2.1.22), encoded by NZ_CP072255_1_974.
- H2O + Tryptophanyl-beta-D-glucuronide => D-Glucuronate + H+ + L-Tryptophan in the cytosol. Beta-glucuronidase (tryptophanyl), encoded by NZ_CP072255_1_3696.
- L-Tryptophan + UDP-D-glucuronate <=> UDP + Tryptophanyl-beta-D-glucuronide in the cytosol. Glucuronosyltransferase (tryptophanyl), no gene assigned.

Subsystem: Galactose metabolism